Asparagine and Aspartate metabolism in Plasmodium falciparum 3D7
Subsystem of pfal_Ook (Chenmengpin/computational-biology), a genome-scale metabolic model of Plasmodium falciparum 3D7. It holds 3 reactions and 3 genes.

reaction | equation | compartment | EC | gene rule | PMID
adenylosuccinate synthase | L-Aspartate + GTP + IMP => N6-(1,2-Dicarboxyethyl)-AMP + GDP + 2 H+ + Phosphate | cytosol | 6.3.4.4 | ADSS | -
asparagine synthase (glutamine-hydrolysing) | L-Aspartate + ATP + L-Glutamine + H2O => AMP + L-Asparagine + L-Glutamate + H+ + Diphosphate | cytosol | 6.3.5.4 | AS | -
aspartate carbamoyltransferase | L-Aspartate + Carbamoylphosphate => N-Carbamoyl-L-aspartate + H+ + Phosphate | cytosol | 2.1.3.2 | ATCase | -